GCA_000012845.1 (dienerlab/2026_strain_course): D-galacturonate degradation I
Organism: an organism or community that the file does not name
7 reactions and 5 genes.

1. D-glucuronate aldose-ketose-isomerase, EC 5.3.1.12
   Glucuronate <-> D-Fructuronate  (cytosol)
   Genes: CP000140_1_3209

2. D-glucuronate aldose-ketose-isomerase, EC 5.3.1.12
   beta-D-Glucuronic acid <-> D-Fructuronate  (cytosol)
   Genes: CP000140_1_3209

3. ATP:2-dehydro-3-deoxy-D-gluconate 6-phosphotransferase, EC 2.7.1.178, 2.7.1.45
   ATP + 2-keto-3-deoxygluconate -> H+ + ADP + 2-Keto-3-deoxy-6-phosphogluconate  (cytosol)
   Genes: CP000140_1_3211

4. D-Galacturonate aldose-ketose-isomerase, EC 5.3.1.12
   D-Galacturonate <-> D-Tagaturonate  (cytosol)
   Genes: CP000140_1_3209

5. D-Galacturonate aldose-ketose-isomerase, EC 5.3.1.12
   galacturonate <-> D-Tagaturonate  (cytosol)
   Genes: CP000140_1_3209

6. D-4-Hydroxy-2-oxoglutarate glyoxylate-lyase, EC 4.1.1.112
   (2R)-2-hydroxy-4-oxopentanedioate <-> Pyruvate + Glyoxalate  (cytosol)
   Genes: CP000140_1_162 or CP000140_1_1702 or CP000140_1_2713

7. ATP:2-dehydro-3-deoxy-D-gluconate 6-phosphotransferase, EC 2.7.1.178, 2.7.1.45
   ATP + 2-keto-3-deoxygluconate -> H+ + ADP + 2-Dehydro-3-deoxy-D-galactonate 6-phosphate  (cytosol)
   Genes: CP000140_1_3211